Diaphorobacter-nitroreducens (paromita98/RECONSTRUCTION-OF-GENOME-SCALE-METABOLIC-MODEL): p-cymene degradation to p-cumate
Organism: Diaphorobacter nitroreducens
5 reactions and 8 genes.

- H2O + NAD + Benzaldehyde ⇌ 2 H+ + NADH + Benzoate in the cytosol. Benzaldehyde:NAD+ oxidoreductase (EC 1.2.1.29), encoded by NZ_CP016278_1_1146172_1147626 or NZ_CP016278_1_1242317_1243792 or NZ_CP016278_1_2094797_2096215 or NZ_CP016278_1_470305_468872.
- H2O + NAD + Gentisate aldehyde ⇌ 2 H+ + NADH + Gentisate in the cytosol. Gentisate aldehyde:NAD+ oxidoreductase (EC 1.2.1.29), encoded by NZ_CP016278_1_1146172_1147626 or NZ_CP016278_1_2094797_2096215 or NZ_CP016278_1_470305_468872.
- H2O + NAD + 4-Hydroxyphenylacetaldehyde ⇌ 2 H+ + NADH + 4-Hydroxyphenylacetate in the cytosol. 4-Hydroxyphenylacetaldehyde:NAD+ oxidoreductase (EC 1.2.1.5), encoded by NZ_CP016278_1_1146172_1147626 or NZ_CP016278_1_1242269_1243768 or NZ_CP016278_1_2094797_2096215 or NZ_CP016278_1_470305_468872.
- H2O + NAD + Protocatechuatealdehyde ⇌ 2 H+ + NADH + Homoprotocatechuate in the cytosol. 3,4-Dihydroxyphenylacetaldehyde:NAD+ oxidoreductase (EC 1.2.1.5), encoded by NZ_CP016278_1_1146172_1147626 or NZ_CP016278_1_1242269_1243768 or NZ_CP016278_1_2094797_2096215 or NZ_CP016278_1_2209637_2208204 or NZ_CP016278_1_225541_226953 or NZ_CP016278_1_470305_468872 or NZ_CP016278_1_747398_745956.
- H2O + NAD + Cuminaldehyde ⇌ 2 H+ + NADH + p-Cumate in the cytosol. p-cumic aldehyde:NAD+ oxidoreductase (EC 1.2.1.29), encoded by NZ_CP016278_1_1146172_1147626 or NZ_CP016278_1_2094797_2096215 or NZ_CP016278_1_470305_468872.